Pathway: Glyoxylate and dicarboxylate metabolism - Brucella pinnipedialis 6/566
KEGG pathway bpv00630
Organism: Brucella pinnipedialis 6/566 (Prokaryotes > Bacteria > Alphaproteobacteria > Brucella)
Derived from the reference map by orthology, which does not show that the pathway is active here.
Class: Metabolism > Carbohydrate metabolism

## Glyoxylate cycle (module M00012, complete in this genome)
Step 1: Acetyl-CoA + Oxaloacetate <=> Citrate. Citrate + CoA <=> Acetyl-CoA + H2O + Oxaloacetate (R00351, EC 2.3.3.1). Catalysed by citrate synthase: gltA (DK65_228).
Step 2: Citrate <=> cis-Aconitate. Citrate <=> cis-Aconitate + H2O (R01325, EC 4.2.1.3). Catalysed by aconitate hydratase A / 2-methylisocitrate dehydratase: acnA (DK65_1270).
Step 3: cis-Aconitate <=> Isocitrate. Isocitrate <=> cis-Aconitate + H2O (R01900, EC 4.2.1.3). Catalysed by aconitate hydratase A / 2-methylisocitrate dehydratase: acnA.
Step 4: Isocitrate => Glyoxylate. Isocitrate <=> Succinate + Glyoxylate (R00479, EC 4.1.3.1). Catalysed by isocitrate/methylisocitrate lyase: aceA (DK65_1885).
Step 5: Acetyl-CoA + Glyoxylate <=> (S)-Malate. (S)-Malate + CoA <=> Acetyl-CoA + H2O + Glyoxylate (R00472, EC 2.3.3.9). Catalysed by malate synthase: glcB (DK65_1849).
Step 6: (S)-Malate <=> Oxaloacetate. (S)-Malate + NAD+ <=> Oxaloacetate + NADH + H+ (R00342, EC 1.1.1.37). Catalysed by malate dehydrogenase: mdh (DK65_1595).

## Propanoyl-CoA metabolism, propanoyl-CoA => succinyl-CoA (module M00741, complete in this genome)
Step 1: Propanoyl-CoA => (S)-Methylmalonyl-CoA. ATP + Propanoyl-CoA + HCO3- <=> ADP + Orthophosphate + (S)-Methylmalonyl-CoA (R01859, EC 6.4.1.3). Catalysed by propionyl-CoA carboxylase alpha subunit: pccA (DK65_188); propionyl-CoA carboxylase beta subunit: pccB (DK65_189).
Step 2: (S)-Methylmalonyl-CoA => (R)-Methylmalonyl-CoA. (R)-Methylmalonyl-CoA <=> (S)-Methylmalonyl-CoA (R02765, EC 5.1.99.1). Catalysed by methylmalonyl-CoA/ethylmalonyl-CoA epimerase: mce (DK65_547).
Step 3: (R)-Methylmalonyl-CoA <=> Succinyl-CoA (R00833, EC 5.4.99.2). Catalysed by methylmalonyl-CoA mutase: DK65_187.

## Further reactions
- Acetyl-CoA => Acetoacetyl-CoA. 2 Acetyl-CoA <=> CoA + Acetoacetyl-CoA (R00238, EC 2.3.1.9). Catalysed by acetyl-CoA C-acetyltransferase: phbA (DK65_1738), DK65_2848, DK65_3171.
- (2S)-Ethylmalonyl-CoA <=> (2R)-Ethylmalonyl-CoA (R09979, EC 5.1.99.1). Catalysed by methylmalonyl-CoA/ethylmalonyl-CoA epimerase: mce.
- 2-Phosphoglycolate => Glycolate. 2-Phosphoglycolate + H2O <=> Glycolate + Orthophosphate (R01334, EC 3.1.3.18). Catalysed by phosphoglycolate phosphatase: DK65_1052, gph (DK65_368), DK65_374.
- Glycolate + Oxygen <=> Glyoxylate + Hydrogen peroxide (R00475, EC 1.1.3.15). Catalysed by glycolate dehydrogenase FAD-binding subunit: DK65_2292; glycolate dehydrogenase iron-sulfur subunit: DK65_2291.
- Hydrogen peroxide => Oxygen. 2 Hydrogen peroxide <=> Oxygen + 2 H2O (R00009, EC 1.11.1.6). Catalysed by catalase: katA (DK65_2133).
- Glycine => L-Serine. 5,10-Methylenetetrahydrofolate + Glycine + H2O <=> Tetrahydrofolate + L-Serine (R00945, EC 2.1.2.1). Catalysed by glycine hydroxymethyltransferase: DK65_601.
- Hydroxypyruvate => D-Glycerate. D-Glycerate + NAD+ <=> Hydroxypyruvate + NADH + H+ (R01388, EC 1.1.1.26, 1.1.1.81). Catalysed by glyoxylate reductase: DK65_1365; glyoxylate/hydroxypyruvate reductase: DK65_1352.
- Hydroxypyruvate => D-Glycerate. D-Glycerate + NADP+ <=> Hydroxypyruvate + NADPH + H+ (R01392, EC 1.1.1.79, 1.1.1.81). Catalysed by glyoxylate/hydroxypyruvate reductase: DK65_1352.
- Glycine => Ammonia. Glycine + Tetrahydrofolate + NAD+ <=> 5,10-Methylenetetrahydrofolate + Ammonia + CO2 + NADH + H+ (R01221, EC 1.4.1.27). Catalysed by glycine cleavage system P protein (glycine dehydrogenase): gcvP (DK65_2913); dihydrolipoyl dehydrogenase: lpdA (DK65_1603), lpdA (DK65_248), lpdA (DK65_3102); glycine cleavage system T protein (aminomethyltransferase): gcvT (DK65_2911); glycine cleavage system H protein: gcvH (DK65_2912).
- Glycolate <=> Glyoxylate. Glycolate + NADP+ <=> Glyoxylate + NADPH + H+ (R00465, EC 1.1.1.79). Catalysed by glyoxylate/hydroxypyruvate reductase: DK65_1352.
- Glycolate => Glyoxylate. Glycolate + Acceptor <=> Glyoxylate + Reduced acceptor (R00476, EC 1.1.99.14). Catalysed by glycolate dehydrogenase FAD-binding subunit: DK65_2292; glycolate dehydrogenase iron-sulfur subunit: DK65_2291.
- Glycolate <=> Glyoxylate. Glycolate + NAD+ <=> Glyoxylate + NADH + H+ (R00717, EC 1.1.1.26). Catalysed by glyoxylate reductase: DK65_1365.
- L-Glutamate => L-Glutamine. ATP + L-Glutamate + Ammonia <=> ADP + Orthophosphate + L-Glutamine (R00253, EC 6.3.1.2). Catalysed by glutamine synthetase: DK65_2876, DK65_2906, glnA (DK65_372).
- D-Glycerate => 2-Phospho-D-glycerate. D-Glycerate + ATP <=> 2-Phospho-D-glycerate + ADP (R08572, EC 2.7.1.165). Catalysed by glycerate 2-kinase: DK65_991.
- Acetate => Acetyl-CoA. ATP + Acetate + CoA <=> AMP + Diphosphate + Acetyl-CoA (R00235, EC 6.2.1.1). Catalysed by acetyl-CoA synthetase: acs (DK65_1704), DK65_3169.
- 4-Hydroxy-2-oxoglutarate <=> Pyruvate + Glyoxylate (R00470, EC 4.1.3.42). Catalysed by 2-dehydro-3-deoxyphosphogluconate aldolase / (4S)-4-hydroxy-2-oxoglutarate aldolase: eda (DK65_2375).
- N-Formylderivatives => Formate. N-Formyl-L-glutamate + H2O <=> Formate + L-Glutamate (R00525, EC 3.5.1.68). Catalysed by N-formylglutamate deformylase: hutG (DK65_2721).
- N-Formylderivatives => Formate. 10-Formyltetrahydrofolate + H2O <=> Formate + Tetrahydrofolate (R00944, EC 3.5.1.10). Catalysed by formyltetrahydrofolate deformylase: purU (DK65_2742).

## Modules complete in this genome
- Glyoxylate cycle (M00012)
- Propanoyl-CoA metabolism, propanoyl-CoA => succinyl-CoA (M00741)
- Glycine cleavage system (M00621)
